Pathway: Metabolic pathways - Escherichia coli B C3029 (part 8 of 10)
KEGG pathway ecob01100
Organism: Escherichia coli B C3029 (Prokaryotes > Bacteria > Enterobacteria > Escherichia)
Genes are placed on KEGG's reference pathway by orthology. The organism may not use every step.

Further reactions:
  D-Fructose 1-phosphate <=> Glycerone phosphate. D-Fructose 1-phosphate <=> Glycerone phosphate + D-Glyceraldehyde (R02568, EC 4.1.2.13). Catalysed by fructose-bisphosphate aldolase, class II: C3029_18410; fructose-bisphosphate aldolase, class I: C3029_14640.
  D-Fructose 1-phosphate <=> D-Fructose 1,6-bisphosphate. ATP + D-Fructose 1-phosphate <=> ADP + D-Fructose 1,6-bisphosphate (R13203, EC 2.7.1.56). Catalysed by 1-phosphofructokinase: fruK (C3029_15025).
  D-Mannose <=> D-Mannose 6-phosphate. Protein N(pi)-phospho-L-histidine + D-Mannose <=> Protein histidine + D-Mannose 6-phosphate (R02630, EC 2.7.1.191). Catalysed by mannose PTS system EIIAB component: C3029_13515; mannose PTS system EIIC component: C3029_13520; mannose PTS system EIID component: C3029_13525.
  D-Fructose <=> D-Fructose 1-phosphate. Protein N(pi)-phospho-L-histidine + D-Fructose <=> Protein histidine + D-Fructose 1-phosphate (R03232, EC 2.7.1.202). Catalysed by fructose PTS system EIIBC or EIIC component: C3029_15020.
  alpha-D-Glucose <=> beta-D-Glucose (R01602, EC 5.1.3.3). Catalysed by aldose 1-epimerase: C3029_00995.
  beta-D-Glucose <=> beta-D-Glucose 6-phosphate. ATP + beta-D-Glucose <=> ADP + beta-D-Glucose 6-phosphate (R01600, EC 2.7.1.2). Catalysed by glucokinase: glk.
  alpha-D-Glucose 6-phosphate <=> alpha-D-Glucose. Protein N(pi)-phospho-L-histidine + D-Glucose <=> Protein histidine + alpha-D-Glucose 6-phosphate (R02738, EC 2.7.1.199). Catalysed by sugar PTS system EIIA component: C3029_16190; glucose PTS system EIICB or EIICBA component: C3029_09960; maltose/glucose PTS system EIICB component: C3029_12455.
  CTP <=> CMP. CTP + H2O <=> CMP + Diphosphate (R00515, EC 3.6.1.65, 3.6.1.9, 3.6.1.-). Catalysed by nucleoside triphosphate diphosphatase: mazG; nucleoside triphosphate pyrophosphatase: C3029_20220; (d)CTP diphosphatase: C3029_13190.
  CMP <=> Cytosine. CMP + H2O <=> Cytosine + D-Ribose 5-phosphate (R00510, EC 3.2.2.10). Catalysed by pyrimidine/purine-5'-nucleotide nucleosidase: C3029_17915.
  CMP <=> Cytidine. CMP + H2O <=> Cytidine + Orthophosphate (R00511, EC 3.1.3.5, 3.1.3.-). Catalysed by 5'-nucleotidase: C3029_06980; 5'/3'-nucleotidase: surE; pyrimidine 5'-nucleotidase: C3029_03480; 5'-nucleotidase / UDP-sugar diphosphatase: ushA.
  Cytidine <=> Uridine. Cytidine + H2O <=> Uridine + Ammonia (R01878, EC 3.5.4.5). Catalysed by cytidine deaminase: C3029_14890.
  Uridine <=> Uracil. Uridine + H2O <=> Uracil + D-Ribose (R01080, EC 3.2.2.8). Catalysed by pyrimidine-specific ribonucleoside hydrolase: rihA (C3029_06865); ribosylpyrimidine nucleosidase: rihB (C3029_14995); non-specific riboncleoside hydrolase: C3029_03890.
  Uracil <=> Cytosine. Cytosine + H2O <=> Uracil + Ammonia (R00974, EC 3.5.4.1). Catalysed by cytosine/creatinine deaminase: C3029_05280.
  Uracil <=> Pseudouridine 5'-phosphate. Uracil + D-Ribose 5-phosphate <=> Pseudouridine 5'-phosphate + H2O (R01055, EC 4.2.1.70). Catalysed by pseudouridylate synthase: C3029_15010.
  Cytidine <=> Cytosine. Cytidine + H2O <=> Cytosine + D-Ribose (R02137, EC 3.2.2.8). Catalysed by pyrimidine-specific ribonucleoside hydrolase: rihA; ribosylpyrimidine nucleosidase: rihB; non-specific riboncleoside hydrolase: C3029_03890.
  Cytidine <=> Cytosine. Cytidine + Orthophosphate <=> Cytosine + alpha-D-Ribose 1-phosphate (R02296, EC 2.4.2.2). Catalysed by purine/pyrimidine-nucleoside phosphorylase: C3029_05530.
  CMP <=> Cytidine. ATP + Cytidine <=> ADP + CMP (R00513, EC 2.7.1.48). Catalysed by uridine kinase: C3029_14500.
  CMP <=> Cytidine. UTP + Cytidine <=> UDP + CMP (R00516). Catalysed by uridine kinase: C3029_14500.
  CMP <=> Cytidine. GTP + Cytidine <=> GDP + CMP (R00517, EC 2.7.1.48). Catalysed by uridine kinase: C3029_14500.
  CMP <=> Cytidine. dATP + Cytidine <=> dADP + CMP (R01548). Catalysed by uridine kinase: C3029_14500.
  CMP <=> Cytidine. dGTP + Cytidine <=> dGDP + CMP (R02091). Catalysed by uridine kinase: C3029_14500.
  CMP <=> Cytidine. dCTP + Cytidine <=> dCDP + CMP (R02371). Catalysed by uridine kinase: C3029_14500.
  CMP <=> Cytidine. dUTP + Cytidine <=> dUDP + CMP (R02372). Catalysed by uridine kinase: C3029_14500.
  CDP <=> CMP. ATP + CMP <=> ADP + CDP (R00512, EC 2.7.4.25). Catalysed by CMP/dCMP kinase: cmk (C3029_08960).
  dCTP <=> dCMP. dCTP + H2O <=> dCMP + Diphosphate (R01668, EC 3.6.1.65). Catalysed by (d)CTP diphosphatase: C3029_13190.
  dCTP <=> dUTP. dCTP + H2O <=> dUTP + Ammonia (R02325, EC 3.5.4.13). Catalysed by dCTP deaminase: C3029_14495.
  dUDP <=> dUMP. ATP + dUMP <=> ADP + dUDP (R02098, EC 2.7.4.9). Catalysed by dTMP kinase: C3029_09945.
  dUTP <=> UTP. UTP + Formate <=> dUTP + CO2 + H2O (R11635, EC 1.1.98.6). Catalysed by ribonucleoside-triphosphate reductase (formate): C3029_02890.
  CTP <=> dCTP. CTP + Formate <=> dCTP + CO2 + H2O (R11636, EC 1.1.98.6). Catalysed by ribonucleoside-triphosphate reductase (formate): C3029_02890.
  Cadaverine <=> 5-Aminopentanal. Cadaverine + H2O + Oxygen <=> 5-Aminopentanal + Ammonia + Hydrogen peroxide (R06740, EC 1.4.3.21). Catalysed by primary-amine oxidase: tynA (C3029_11370).
  L-Serine <=> D-Serine (R00589, EC 5.1.1.10). Catalysed by amino-acid racemase: C3029_18180.
  D-Serine <=> Pyruvate. D-Serine <=> Pyruvate + Ammonia (R00221, EC 4.3.1.18). Catalysed by D-serine dehydratase: C3029_15945.
  L-Serine <=> Dehydroalanine. L-Serine <=> Dehydroalanine + H2O (R00590, EC 4.3.1.17). Catalysed by L-serine dehydratase: C3029_13495, C3029_17925, C3029_19560.
  L-Serine <=> 5,10-Methylenetetrahydromethanopterin. L-Serine + 5,6,7,8-Tetrahydromethanopterin <=> 5,10-Methylenetetrahydromethanopterin + Glycine + H2O (R09099, EC 2.1.2.1). Catalysed by glycine hydroxymethyltransferase: C3029_16845.
  D-Glycerate <=> 2-Hydroxy-3-oxopropanoate. D-Glycerate + NAD+ <=> 2-Hydroxy-3-oxopropanoate + NADH + H+ (R01745, EC 1.1.1.60). Catalysed by 2-hydroxy-3-oxopropionate reductase: C3029_06150, garR (C3029_19620).
  D-Glycerate <=> 2-Hydroxy-3-oxopropanoate. D-Glycerate + NADP+ <=> 2-Hydroxy-3-oxopropanoate + NADPH + H+ (R01747, EC 1.1.1.60). Catalysed by 2-hydroxy-3-oxopropionate reductase: C3029_06150, garR.
  Chitin <=> N-Acetyl-D-glucosamine. Chitin + H2O <=> N-Acetyl-D-glucosamine + Chitin (R01206, EC 3.2.1.14). Catalysed by bifunctional chitinase/lysozyme: C3029_20690.
  Chitin <=> Chitobiose. Chitin + H2O <=> Chitobiose + Chitin (R02334, EC 3.2.1.14). Catalysed by bifunctional chitinase/lysozyme: C3029_20690.
  Chitobiose <=> N-Acetyl-D-glucosamine. Chitobiose + H2O <=> 2 N-Acetyl-D-glucosamine (R00022, EC 3.2.1.52). Catalysed by beta-N-acetylhexosaminidase: C3029_09990.
  Uroporphyrinogen I <=> Coproporphyrinogen I. Uroporphyrinogen I <=> Coproporphyrinogen I + 4 CO2 (R04972, EC 4.1.1.37). Catalysed by uroporphyrinogen decarboxylase: hemE.
  Heme <=> Heme O. Heme + H2O + trans,trans-Farnesyl diphosphate <=> Heme O + Diphosphate (R07411, EC 2.5.1.141). Catalysed by heme o synthase: C3029_05735.
  Hydroxyproline <=> L-1-Pyrroline-3-hydroxy-5-carboxylate. Hydroxyproline + NAD+ <=> L-1-Pyrroline-3-hydroxy-5-carboxylate + NADH + H+ (R03291, EC 1.5.1.2). Catalysed by pyrroline-5-carboxylate reductase: C3029_05500.
  Hydroxyproline <=> L-1-Pyrroline-3-hydroxy-5-carboxylate. Hydroxyproline + NADP+ <=> L-1-Pyrroline-3-hydroxy-5-carboxylate + NADPH + H+ (R03293, EC 1.5.1.2). Catalysed by pyrroline-5-carboxylate reductase: C3029_05500.
  alpha-D-Ribose 1-phosphate <=> D-Ribose 5-phosphate (R01057, EC 5.4.2.2, 5.4.2.7). Catalysed by phosphoglucomutase: C3029_07055; phosphopentomutase: C3029_03425, C3029_20915.
  UMP <=> UTP. UTP + H2O <=> UMP + Diphosphate (R00662, EC 3.6.1.9, 3.6.1.-). Catalysed by nucleoside triphosphate diphosphatase: mazG; nucleoside triphosphate pyrophosphatase: C3029_20220; UTP pyrophosphatase: C3029_19435.
  UMP <=> Uridine. UMP + H2O <=> Uridine + Orthophosphate (R00963, EC 3.1.3.5, 3.1.3.-). Catalysed by 5'-nucleotidase: C3029_06980; 5'/3'-nucleotidase: surE; pyrimidine 5'-nucleotidase: C3029_03480; 5'-nucleotidase / UDP-sugar diphosphatase: ushA.
  UMP <=> Uracil. UMP + Diphosphate <=> Uracil + 5-Phospho-alpha-D-ribose 1-diphosphate (R00966, EC 2.4.2.9). Catalysed by uracil phosphoribosyltransferase: upp (C3029_16565).
  UMP <=> Uridine. UTP + Uridine <=> UDP + UMP (R00967). Catalysed by uridine kinase: C3029_14500.
  UMP <=> Uridine. GTP + Uridine <=> GDP + UMP (R00968, EC 2.7.1.48). Catalysed by uridine kinase: C3029_14500.
  UMP <=> Uridine. ITP + Uridine <=> IDP + UMP (R00970). Catalysed by uridine kinase: C3029_14500.
  UMP <=> Uridine. dGTP + Uridine <=> dGDP + UMP (R01880). Catalysed by uridine kinase: C3029_14500.
  UMP <=> Uridine. dTTP + Uridine <=> dTDP + UMP (R02097). Catalysed by uridine kinase: C3029_14500.
  UMP <=> Uridine. dCTP + Uridine <=> dCDP + UMP (R02327). Catalysed by uridine kinase: C3029_14500.
  UMP <=> Uridine. dUTP + Uridine <=> dUDP + UMP (R02332). Catalysed by uridine kinase: C3029_14500.
  UMP <=> Uracil. UMP + H2O <=> Uracil + D-Ribose 5-phosphate (R12955, EC 3.2.2.10). Catalysed by pyrimidine/purine-5'-nucleotide nucleosidase: C3029_17915.
  Riboflavin <=> FMN. FMN + H2O <=> Riboflavin + Orthophosphate (R00548, EC 3.1.3.102, 3.1.3.2). Catalysed by 4-phytase / acid phosphatase: C3029_09330; acid phosphatase (class B): aphA (C3029_01935); FMN hydrolase / 5-amino-6-(5-phospho-D-ribitylamino)uracil phosphatase: C3029_08490; FMN hydrolase / 5-amino-6-(5-phospho-D-ribitylamino)uracil phosphatase: C3029_00565.
  Thiamin diphosphate <=> Thiamin monophosphate. Thiamin diphosphate + H2O <=> Thiamin monophosphate + Orthophosphate (R00615, EC 3.6.1.-). Catalysed by ribosome biogenesis GTPase / thiamine phosphate phosphatase: C3029_02495.
  Thiamin diphosphate <=> Thiamin triphosphate. Thiamin diphosphate + ADP <=> Thiamin triphosphate + AMP (R11319, EC 2.7.4.3). Catalysed by adenylate kinase: adk.
  Inositol 1-phosphate <=> myo-Inositol. Inositol 1-phosphate + H2O <=> myo-Inositol + Orthophosphate (R01185, EC 3.1.3.25). Catalysed by myo-inositol-1(or 4)-monophosphatase: C3029_16755.
  Menaquinone <=> Menaquinol. Menaquinone + H+ + NADH <=> Menaquinol + NAD+ (R02964, EC 1.6.5.2). Catalysed by NAD(P)H dehydrogenase (quinone): C3029_09460; NAD(P)H dehydrogenase (quinone): C3029_02775.
  2-Polyprenyl-6-methoxyphenol <=> 2-Polyprenyl-6-methoxy-1,4-benzoquinone. 2-Polyprenyl-6-methoxyphenol + Oxygen <=> 2-Polyprenyl-6-methoxy-1,4-benzoquinone + H2O (R08773, EC 1.14.13.-). Catalysed by 2-octaprenyl-6-methoxyphenol hydroxylase: C3029_18500.
  2-Polyprenyl-6-methoxy-1,4-benzoquinone <=> 2-Polyprenyl-3-methyl-6-methoxy-1,4-benzoquinone. 2-Polyprenyl-6-methoxy-1,4-benzoquinone + S-Adenosyl-L-methionine <=> 2-Polyprenyl-3-methyl-6-methoxy-1,4-benzoquinone + S-Adenosyl-L-homocysteine (R08774). Catalysed by demethylmenaquinone methyltransferase / 2-methoxy-6-polyprenyl-1,4-benzoquinol methylase: ubiE.
  2-Polyprenyl-3-methyl-6-methoxy-1,4-benzoquinone <=> 2-Polyprenyl-3-methyl-5-hydroxy-6-methoxy-1,4-benzoquinone. 2-Polyprenyl-3-methyl-6-methoxy-1,4-benzoquinone + Reduced acceptor + Oxygen <=> 2-Polyprenyl-3-methyl-5-hydroxy-6-methoxy-1,4-benzoquinone + Acceptor + H2O (R08775, EC 1.14.13.-). Catalysed by 3-demethoxyubiquinol 3-hydroxylase: ubiF.
  Links Ubiquinol and Ubiquinone. 2 Ubiquinol + Oxygen + 4 H+ <=> 2 Ubiquinone + 2 H2O + 4 H+ (R11325, EC 7.1.1.7). Catalysed by cytochrome bd ubiquinol oxidase subunit I: C3029_07310, C3029_09315; cytochrome bd ubiquinol oxidase subunit II: C3029_07315, C3029_09320.
  Links Ubiquinol and Ubiquinone. 2 Ubiquinol + Oxygen + 8 H+ <=> 2 Ubiquinone + 2 H2O + 8 H+ (R11335, EC 7.1.1.3). Catalysed by cytochrome o ubiquinol oxidase subunit II: C3029_05755; cytochrome o ubiquinol oxidase subunit I: C3029_05750.
  meso-2,6-Diaminoheptanedioate <=> UDP-N-acetylmuramoyl-L-alanyl-gamma-D-glutamyl-meso-2,6-diaminopimelate. ATP + UDP-N-acetylmuramoyl-L-alanyl-D-glutamate + meso-2,6-Diaminoheptanedioate <=> ADP + Orthophosphate + UDP-N-acetylmuramoyl-L-alanyl-gamma-D-glutamyl-meso-2,6-diaminopimelate (R02788, EC 6.3.2.13). Catalysed by UDP-N-acetylmuramoyl-L-alanyl-D-glutamate--2,6-diaminopimelate ligase: murE (C3029_04175).
  UDP-N-acetylmuramoyl-L-alanyl-gamma-D-glutamyl-meso-2,6-diaminopimelate <=> UDP-N-acetylmuramoyl-L-alanyl-D-glutamyl-6-carboxy-L-lysyl-D-alanyl-D-alanine. ATP + UDP-N-acetylmuramoyl-L-alanyl-gamma-D-glutamyl-meso-2,6-diaminopimelate + D-Alanyl-D-alanine <=> ADP + Orthophosphate + UDP-N-acetylmuramoyl-L-alanyl-D-glutamyl-6-carboxy-L-lysyl-D-alanyl-D-alanine (R04617, EC 6.3.2.10). Catalysed by UDP-N-acetylmuramoyl-tripeptide--D-alanyl-D-alanine ligase: murF (C3029_04180).
  UDP-N-acetylmuramoyl-L-alanyl-D-glutamyl-6-carboxy-L-lysyl-D-alanyl-D-alanine <=> Undecaprenyl-diphospho-N-acetylmuramoyl-L-alanyl-D-glutamyl-meso-2,6-diaminopimeloyl-D-alanyl-D-alanine. UDP-N-acetylmuramoyl-L-alanyl-D-glutamyl-6-carboxy-L-lysyl-D-alanyl-D-alanine + di-trans,poly-cis-Undecaprenyl phosphate <=> UMP + Undecaprenyl-diphospho-N-acetylmuramoyl-L-alanyl-D-glutamyl-meso-2,6-diaminopimeloyl-D-alanyl-D-alanine (R05630, EC 2.7.8.13). Catalysed by phospho-N-acetylmuramoyl-pentapeptide-transferase: mraY (C3029_04185).
  Undecaprenyl-diphospho-N-acetylmuramoyl-L-alanyl-D-glutamyl-meso-2,6-diaminopimeloyl-D-alanyl-D-alanine <=> Undecaprenyl-diphospho-N-acetylmuramoyl-(N-acetylglucosamine)-L-alanyl-D-glutamyl-meso-2,6-diaminopimeloyl-D-alanyl-D-alanine. Undecaprenyl-diphospho-N-acetylmuramoyl-L-alanyl-D-glutamyl-meso-2,6-diaminopimeloyl-D-alanyl-D-alanine + UDP-N-acetyl-alpha-D-glucosamine <=> Undecaprenyl-diphospho-N-acetylmuramoyl-(N-acetylglucosamine)-L-alanyl-D-glutamyl-meso-2,6-diaminopimeloyl-D-alanyl-D-alanine + UDP (R05032, EC 2.4.1.227). Catalysed by UDP-N-acetylglucosamine--N-acetylmuramyl-(pentapeptide) pyrophosphoryl-undecaprenol N-acetylglucosamine transferase: murG (C3029_04200).
  UDP-glucose <=> D-Glucose 1-phosphate. UDP-glucose + H2O <=> UMP + D-Glucose 1-phosphate (R00287, EC 3.6.1.9). Catalysed by nucleoside triphosphate diphosphatase: mazG.
  Sucrose <=> D-Glucose + D-Fructose. Sucrose + H2O <=> D-Fructose + D-Glucose (R00801, EC 3.2.1.20). Catalysed by alpha-glucosidase: C3029_05590, C3029_22450.
  alpha,alpha-Trehalose <=> D-Glucose. alpha,alpha-Trehalose + H2O <=> 2 D-Glucose (R00010, EC 3.2.1.28). Catalysed by alpha,alpha-trehalase: treA (C3029_10370), treF (C3029_21640).
  UDP-glucose <=> alpha,alpha'-Trehalose 6-phosphate. UDP-glucose + alpha-D-Glucose 6-phosphate <=> UDP + alpha,alpha'-Trehalose 6-phosphate (R02737, EC 2.4.1.15). Catalysed by trehalose 6-phosphate synthase: C3029_13930.
  alpha,alpha'-Trehalose 6-phosphate <=> D-Glucose. H2O + alpha,alpha'-Trehalose 6-phosphate <=> D-Glucose + D-Glucose 6-phosphate (R00837, EC 3.2.1.122, 3.2.1.93). Catalysed by trehalose-6-phosphate hydrolase: C3029_02895; maltose-6'-phosphate glucosidase: C3029_22660.
  alpha,alpha'-Trehalose 6-phosphate <=> alpha,alpha-Trehalose. alpha,alpha'-Trehalose 6-phosphate + H2O <=> alpha,alpha-Trehalose + Orthophosphate (R02778, EC 3.1.3.12). Catalysed by trehalose 6-phosphate phosphatase: C3029_13935.
  UDP-glucose <=> Cellulose. UDP-glucose + Cellulose <=> UDP + Cellulose (R02889, EC 2.4.1.12). Catalysed by cellulose synthase (UDP-forming): bcsA (C3029_21715).
  Cellobiose <=> D-Glucose. Cellobiose + H2O <=> 2 D-Glucose (R00306, EC 3.2.1.21). Catalysed by beta-glucosidase: C3029_14835.
  Cellodextrin <=> Cellobiose. Cellodextrin + (n-2) H2O <=> (n-2) D-Glucose + Cellobiose (R02887, EC 3.2.1.21). Catalysed by beta-glucosidase: C3029_14835.
  beta-D-Glucoside <=> D-Glucose. beta-D-Glucoside + H2O <=> D-Glucose + ROH (R03527, EC 3.2.1.21). Catalysed by beta-glucosidase: C3029_14835.
  D-Glucarate <=> 5-Dehydro-4-deoxy-D-glucarate. D-Glucarate <=> 5-Dehydro-4-deoxy-D-glucarate + H2O (R02752, EC 4.2.1.40). Catalysed by glucarate dehydratase: gudD (C3029_17870).
  5-Dehydro-4-deoxy-D-glucarate <=> 2-Hydroxy-3-oxopropanoate. 5-Dehydro-4-deoxy-D-glucarate <=> Pyruvate + 2-Hydroxy-3-oxopropanoate (R02754, EC 4.1.2.20). Catalysed by 2-dehydro-3-deoxyglucarate aldolase: C3029_19625.
  D-Glucarate <=> 2-Dehydro-3-deoxy-D-glucarate. D-Glucarate <=> 2-Dehydro-3-deoxy-D-glucarate + H2O (R08056, EC 4.2.1.40). Catalysed by glucarate dehydratase: gudD.
  L-Gulonate <=> D-Fructuronate. L-Gulonate + NAD+ <=> D-Fructuronate + NADH + H+ (R10848, EC 1.1.1.380). Catalysed by L-gulonate 5-dehydrogenase: C3029_12245.
  3-Dehydro-L-gulonate <=> (4R,5S)-4,5,6-Trihydroxy-2,3-dioxohexanoate. 3-Dehydro-L-gulonate + NAD+ <=> (4R,5S)-4,5,6-Trihydroxy-2,3-dioxohexanoate + NADH + H+ (R02637, EC 1.1.1.130). Catalysed by 3-dehydro-L-gulonate 2-dehydrogenase: C3029_21970.
  3-Dehydro-L-gulonate <=> (4R,5S)-4,5,6-Trihydroxy-2,3-dioxohexanoate. 3-Dehydro-L-gulonate + NADP+ <=> (4R,5S)-4,5,6-Trihydroxy-2,3-dioxohexanoate + NADPH + H+ (R02639, EC 1.1.1.130). Catalysed by 3-dehydro-L-gulonate 2-dehydrogenase: C3029_21970.
  3-Dehydro-L-gulonate <=> 3-Dehydro-L-gulonate 6-phosphate. 3-Dehydro-L-gulonate + ATP <=> 3-Dehydro-L-gulonate 6-phosphate + ADP (R07127, EC 2.7.1.53). Catalysed by L-xylulokinase: C3029_21995.
  L-Xylulose <=> L-Xylulose 5-phosphate. ATP + L-Xylulose <=> ADP + L-Xylulose 5-phosphate (R01901, EC 2.7.1.53). Catalysed by L-xylulokinase: C3029_21995.
  L-Xylulose <=> L-Xylulose 1-phosphate. ATP + L-Xylulose <=> ADP + L-Xylulose 1-phosphate (R01902, EC 2.7.1.5). Catalysed by rhamnulokinase: rhaB (C3029_01135).
  L-Xylulose 1-phosphate <=> Glycolaldehyde. L-Xylulose 1-phosphate <=> Glycerone phosphate + Glycolaldehyde (R01785, EC 4.1.2.19). Catalysed by rhamnulose-1-phosphate aldolase: C3029_01125.
  L-Arabinose <=> L-Ribulose (R01761, EC 5.3.1.4). Catalysed by L-arabinose isomerase: C3029_04055.
  O-Succinyl-L-homoserine <=> 2-Oxobutanoate. O-Succinyl-L-homoserine + H2O <=> 2-Oxobutanoate + Succinate + Ammonia (R00999, EC 2.5.1.48). Catalysed by cystathionine gamma-synthase: C3029_01320.
  O-Succinyl-L-homoserine <=> L-Homocysteine. O-Succinyl-L-homoserine + Hydrogen sulfide <=> L-Homocysteine + Succinate (R01288, EC 2.5.1.48). Catalysed by cystathionine gamma-synthase: C3029_01320.
  3,4-Dihydroxyphenylacetaldehyde <=> 3,4-Dihydroxyphenylacetate. 3,4-Dihydroxyphenylacetaldehyde + NAD+ + H2O <=> 3,4-Dihydroxyphenylacetate + NADH + H+ (R03300, EC 1.2.1.39). Catalysed by phenylacetaldehyde dehydrogenase: C3029_11365.
  Nicotinate D-ribonucleotide <=> Nicotinate. Nicotinate D-ribonucleotide + Diphosphate + ADP + Orthophosphate <=> Nicotinate + 5-Phospho-alpha-D-ribose 1-diphosphate + ATP + H2O + H+ (R01724, EC 6.3.4.21). Catalysed by nicotinate phosphoribosyltransferase: C3029_09070.
  Nicotinate <=> Nicotinamide. Nicotinamide + H2O <=> Nicotinate + Ammonia (R01268, EC 3.5.1.19). Catalysed by nicotinamidase/pyrazinamidase: C3029_13245.
  Nicotinate D-ribonucleotide <=> Deamino-NAD+. Deamino-NAD+ + H2O <=> AMP + Nicotinate D-ribonucleotide (R03004, EC 3.6.1.22, 3.6.1.9). Catalysed by NAD+ diphosphatase: nudC (C3029_01615); nucleoside triphosphate diphosphatase: mazG.
  Nicotinate D-ribonucleotide <=> Nicotinate D-ribonucleoside. Nicotinate D-ribonucleotide + H2O <=> Nicotinate D-ribonucleoside + Orthophosphate (R03346, EC 3.1.3.5). Catalysed by 5'-nucleotidase: C3029_06980; 5'/3'-nucleotidase: surE; 5'-nucleotidase / UDP-sugar diphosphatase: ushA.
  Nicotinate D-ribonucleoside <=> Nicotinate. Nicotinate D-ribonucleoside + Orthophosphate <=> Nicotinate + alpha-D-Ribose 1-phosphate + H+ (R02295, EC 2.4.2.1). Catalysed by purine-nucleoside phosphorylase: deoD.
  NAD+ <=> NADP+. ATP + NAD+ <=> ADP + NADP+ (R00104, EC 2.7.1.23). Catalysed by NAD+ kinase: ppnK (C3029_17195).
  NAD+ <=> NADP+. NADPH + NAD+ <=> NADP+ + NADH (R00112, EC 1.6.1.1). Catalysed by NAD(P) transhydrogenase: C3029_01440.
  NAD+ <=> Nicotinamide. NAD+ + Histone N6-acetyl-L-lysine + H2O <=> Nicotinamide + Histone-L-lysine + O-Acetyl-ADP-ribose + H+ (R10633, EC 2.3.1.286). Catalysed by NAD-dependent protein deacetylase/lipoamidase: C3029_10065.
  NAD+ <=> Nicotinamide. NAD+ + Protein N6-acetyl-L-lysine + H2O <=> Nicotinamide + Protein lysine + O-Acetyl-ADP-ribose + H+ (R10634, EC 2.3.1.286). Catalysed by NAD-dependent protein deacetylase/lipoamidase: C3029_10065.
  NAD+ <=> NADP+. NADPH + NAD+ + H+ <=> NADP+ + NADH + H+ (R13176, EC 7.1.1.1). Catalysed by proton-translocating NAD(P)+ transhydrogenase subunit alpha: pntA (C3029_12365); proton-translocating NAD(P)+ transhydrogenase subunit beta: pntB (C3029_12360).
  dGDP <=> dGTP. dGTP + Pyruvate <=> dGDP + Phosphoenolpyruvate (R01858, EC 2.7.1.40). Catalysed by pyruvate kinase: C3029_12745, C3029_13730.
  dGDP <=> dGMP. ATP + dGMP <=> ADP + dGDP (R02090, EC 2.7.4.8). Catalysed by guanylate kinase: gmk.
  dCDP <=> dCMP. ATP + dCMP <=> ADP + dCDP (R01665, EC 2.7.4.25). Catalysed by CMP/dCMP kinase: cmk.
  L-Alanine <=> D-Alanine (R00401, EC 5.1.1.1). Catalysed by alanine racemase: alr (C3029_01920), C3029_10335.
  Formate <=> CO2. Formate + NAD+ <=> H+ + CO2 + NADH (R00519, EC 1.17.1.9). Catalysed by formate dehydrogenase major subunit: C3029_01075, C3029_01080; formate dehydrogenase iron-sulfur subunit: C3029_01070; formate dehydrogenase subunit gamma: C3029_01065.
  Formyl-CoA <=> Oxalyl-CoA. Oxalyl-CoA <=> Formyl-CoA + CO2 (R01908, EC 4.1.1.8). Catalysed by oxalyl-CoA decarboxylase: C3029_15980.
  Formyl-CoA + Oxalate <=> Oxalyl-CoA + Formate. Formyl-CoA + Oxalate <=> Formate + Oxalyl-CoA (R07290, EC 2.8.3.16). Catalysed by formyl-CoA transferase: C3029_15985.
  L-Arginine <=> D-Arginine (R00567, EC 5.1.1.10). Catalysed by amino-acid racemase: C3029_18180.
  Indole <=> L-Tryptophan. L-Tryptophan + H2O <=> Indole + Pyruvate + Ammonia (R00673, EC 4.1.99.1). Catalysed by tryptophanase: tnaA (C3029_00035).
  Indole <=> L-Tryptophan. L-Serine + Indole <=> L-Tryptophan + H2O (R00674, EC 4.2.1.20). Catalysed by tryptophan synthase alpha chain: C3029_10705; tryptophan synthase beta chain: C3029_10710.
  3-Dehydroshikimate <=> Shikimate. Shikimate + NAD+ <=> 3-Dehydroshikimate + NADH + H+ (R06847, EC 1.1.1.282). Catalysed by quinate/shikimate dehydrogenase: C3029_12830.
  Pyridoxal phosphate <=> Pyridoxamine phosphate. Pyridoxamine phosphate + H2O + Oxygen <=> Pyridoxal phosphate + Ammonia + Hydrogen peroxide (R00277, EC 1.4.3.5). Catalysed by pyridoxamine 5'-phosphate oxidase: C3029_12550.
  Pyridoxamine phosphate <=> Pyridoxamine. ATP + Pyridoxamine <=> ADP + Pyridoxamine phosphate (R02493, EC 2.7.1.35). Catalysed by pyridoxine kinase: C3029_12540, pdxK.
  D-Glucono-1,5-lactone <=> D-Glucose. D-Glucose + Ubiquinone <=> D-Glucono-1,5-lactone + Ubiquinol (R06620, EC 1.1.5.2). Catalysed by quinoprotein glucose dehydrogenase: C3029_04370.
  D-Gluconic acid <=> 6-Phospho-D-gluconate. ATP + D-Gluconic acid <=> ADP + 6-Phospho-D-gluconate (R01737, EC 2.7.1.12). Catalysed by gluconokinase: idnK (C3029_03035), gntK (C3029_21205).
  O-Phospho-L-serine <=> L-Cysteine. O-Phospho-L-serine + Hydrogen sulfide <=> L-Cysteine + Orthophosphate (R07274, EC 2.5.1.47). Catalysed by cysteine synthase: C3029_16175.
  Thiamine <=> Thiamin monophosphate. ATP + Thiamine <=> ADP + Thiamin monophosphate (R02134, EC 2.7.1.89). Catalysed by thiamine kinase: thiK (C3029_09985).
  Thymine <=> Thymidine. Thymidine + Orthophosphate <=> Thymine + 2-Deoxy-D-ribose 1-phosphate (R01570, EC 2.4.2.2, 2.4.2.4). Catalysed by thymidine phosphorylase: C3029_03430; purine/pyrimidine-nucleoside phosphorylase: C3029_05530.
  Thymidine <=> dTMP. ATP + Thymidine <=> ADP + dTMP (R01567, EC 2.7.1.21). Catalysed by thymidine kinase: C3029_10600.
  dTTP <=> dTMP. dTTP + H2O <=> dTMP + Diphosphate (R11323, EC 3.6.1.9, 3.6.1.-). Catalysed by nucleoside triphosphate diphosphatase: mazG; nucleoside triphosphate pyrophosphatase: C3029_20220.
  dTMP <=> Thymine. dTMP + H2O <=> Thymine + 2-Deoxy-D-ribose 1-phosphate (R12956, EC 3.2.2.10). Catalysed by pyrimidine/purine-5'-nucleotide nucleosidase: C3029_17915.
  Thymidine <=> dTMP. dTMP + H2O <=> Thymidine + Orthophosphate (R01569, EC 3.1.3.5, 3.1.3.89, 3.1.3.-). Catalysed by 5'-nucleotidase: C3029_06980; 5'/3'-nucleotidase: surE; 5'-deoxynucleotidase: C3029_15635; pyrimidine 5'-nucleotidase: C3029_03480; 5'-nucleotidase / UDP-sugar diphosphatase: ushA.
  7,8-Diaminononanoate <=> 8-Amino-7-(carboxyamino)nonanoate. 7,8-Diaminononanoate + CO2 <=> 8-Amino-7-(carboxyamino)nonanoate (R12933, EC 6.3.3.3). Catalysed by dethiobiotin synthetase: bioD, C3029_12310.
  3-Hydroxypimeloyl-CoA <=> 3-Oxopimeloyl-CoA. 3-Hydroxypimeloyl-CoA + NAD+ <=> 3-Oxopimeloyl-CoA + NADH + H+ (R05305, EC 1.1.1.35). Catalysed by 3-hydroxyacyl-CoA dehydrogenase / enoyl-CoA hydratase / 3-hydroxybutyryl-CoA epimerase: fadJ; 3-hydroxyacyl-CoA dehydrogenase / enoyl-CoA hydratase / 3-hydroxybutyryl-CoA epimerase / enoyl-CoA isomerase: fadB.
  3-Oxopimeloyl-CoA <=> Glutaryl-CoA. 3-Oxopimeloyl-CoA + CoA <=> Glutaryl-CoA + Acetyl-CoA (R05586, EC 2.3.1.16). Catalysed by acetyl-CoA acyltransferase: fadA, fadI.
  Biotin <=> Biotinyl-5'-AMP. ATP + Biotin <=> Diphosphate + Biotinyl-5'-AMP (R01074, EC 6.3.4.15). Catalysed by BirA family transcriptional regulator, biotin operon repressor / biotin---[acetyl-CoA-carboxylase] ligase: C3029_01495.
  Biotinyl-5'-AMP <=> Holo-[carboxylase]. Biotinyl-5'-AMP + Apo-[carboxylase] <=> AMP + Holo-[carboxylase] (R05145, EC 6.3.4.15). Catalysed by BirA family transcriptional regulator, biotin operon repressor / biotin---[acetyl-CoA-carboxylase] ligase: C3029_01495.
  Allantoate <=> (S)-Ureidoglycine. Allantoate + H2O <=> (S)-Ureidoglycine + Ammonia + CO2 (R02423, EC 3.5.3.9). Catalysed by allantoate deiminase: C3029_06180.
  (S)-Ureidoglycine <=> (S)-Ureidoglycolate. (S)-Ureidoglycine + H2O <=> (S)-Ureidoglycolate + Ammonia (R05554, EC 3.5.3.26). Catalysed by (S)-ureidoglycine aminohydrolase: C3029_06175.
  (S)-Ureidoglycolate <=> Urea. (S)-Ureidoglycolate <=> Glyoxylate + Urea (R00776, EC 4.3.2.3). Catalysed by ureidoglycolate lyase: C3029_06130.
  HCO3- <=> CO2. HCO3- + H+ <=> CO2 + H2O (R10092, EC 4.2.1.1). Catalysed by carbonic anhydrase: C3029_04380, C3029_05290.
  (S)-Ureidoglycolate <=> Oxalureate. (S)-Ureidoglycolate + NAD+ <=> Oxalureate + NADH + H+ (R02935, EC 1.1.1.350). Catalysed by ureidoglycolate dehydrogenase (NAD+): C3029_06185.
  (S)-Ureidoglycolate <=> Oxalureate. (S)-Ureidoglycolate + NADP+ <=> Oxalureate + NADPH + H+ (R02936, EC 1.1.1.154). Catalysed by ureidoglycolate dehydrogenase (NAD+): C3029_06185.
  Starch <=> Dextrin. Starch <=> Dextrin + Maltose (R02112, EC 3.2.1.1). Catalysed by alpha-amylase: malS (C3029_21945).
  Maltodextrin <=> Maltose. Maltodextrin + H2O <=> Maltose (R11262, EC 3.2.1.1). Catalysed by alpha-amylase: malS.
  Maltose <=> D-Glucose. Maltose + H2O <=> 2 D-Glucose (R00028, EC 3.2.1.20). Catalysed by alpha-glucosidase: C3029_05590, C3029_22450.
  Maltose <=> D-Glucose. Amylose + n D-Glucose <=> n Maltose (R05196, EC 2.4.1.25). Catalysed by 4-alpha-glucanotransferase: malQ.
  Tetrahydrobiopterin <=> 7,8-Dihydrobiopterin. Tetrahydrobiopterin + NADP+ <=> 7,8-Dihydrobiopterin + NADPH + H+ (R11765, EC 1.5.1.3). Catalysed by dihydrofolate reductase: folA.
  O-Acetyl-L-serine <=> S-Sulfo-L-cysteine. O-Acetyl-L-serine + Thiosulfate <=> S-Sulfo-L-cysteine + Acetate (R03132, EC 2.5.1.144). Catalysed by S-sulfo-L-cysteine synthase (O-acetyl-L-serine-dependent): cysM (C3029_16210).
  Naringenin <=> Naringenin 7-O-beta-D-glucoside. Naringenin 7-O-beta-D-glucoside + H2O <=> Naringenin + beta-D-Glucose (R13081, EC 3.2.1.21). Catalysed by beta-glucosidase: C3029_14835.
  N-Acetylneuraminate <=> N-Acetyl-D-mannosamine. N-Acetylneuraminate <=> N-Acetyl-D-mannosamine + Pyruvate (R01811, EC 4.1.3.3). Catalysed by N-acetylneuraminate lyase: C3029_20110.
